One subsystem of ModelinRefCondition_pram_c (bgoli/cbmpy-dev), a genome-scale metabolic model of an organism or community that the file does not name: 3 reactions.
The model file names no subsystems; reactions are grouped by the subsystem or pathway that their identifiers have in BiGG, VMH, KEGG or MetaCyc, so a group may be only a fragment of its pathway.

1. beta-ketoacyl-ACP synthase, EC 2.3.1.-, 2.3.1.179, 2.3.1.180
   H+ + Malonyl-[acyl-carrier protein] + Acetyl-ACP -> CO2 + Acetoacetyl-ACP + acyl carrier protein  (cytosol)

2. Malonyl-CoA-ACP transacylase, EC 2.3.1.-, 2.3.1.0, 2.3.1.39
   acyl carrier protein + Malonyl-CoA <-> Malonyl-[acyl-carrier protein] + CoA  (cytosol)

3. beta-ketoacyl-ACP synthase (2), EC 2.3.1.180
   H+ + Malonyl-[acyl-carrier protein] + Acetyl-CoA -> CO2 + Acetoacetyl-ACP + CoA  (cytosol)

Subsystem: Membrane Lipid Metabolism